heterolactic fermentation in Odoribacter splanchnicus DSM 20712
Subsystem of Generated by homology with MetaCyc database (JunGeng/Microbiota-D3), a genome-scale metabolic model of Odoribacter splanchnicus DSM 20712. It holds 10 reactions and 10 genes.

1. 2,3-bisphosphoglycerate-dependent phosphoglycerate mutase, EC 5.4.2.11
   2-phospho-D-glycerate ⇌ 3-phospho-D-glycerate  (system)
   Genes: gpmA

2. phosphoglycerate kinase;3-phosphoglycerate kinase, EC 2.7.2.3
   ATP + 3-phospho-D-glycerate ⇌ ADP + 3-phospho-D-glyceroyl-phosphate  (system)
   Genes: CKW01_RS14410

3. glyceraldehyde-3-phosphate dehydrogenase;NAD-dependent glyceraldehyde-3-phosphate dehydrogenase;NAD+-dependent glyceraldehyde-3-phosphate dehydrogenase;glyceraldehyde 3-phosphate dehydrogenase, EC 1.2.1.12
   D-glyceraldehyde 3-phosphate + NAD+ + phosphate ⇌ 3-phospho-D-glyceroyl-phosphate + NADH + H+  (system)
   Genes: gap or gap

4. glucose-6-phosphate dehydrogenase;glucose-6-phosphate 1-dehydrogenase;NADP+-dependent glucose-6-phosphate dehydrogenase, EC 1.1.1.49
   D-glucose-6-phosphate + NADP+ → 6-phospho D-glucono-1,5-lactone + NADPH + H+  (system)
   Genes: zwf

5. enolase;phosphoglycerate enolase;phosphopyruvate hydratase, EC 4.2.1.11
   2-phospho-D-glycerate ⇌ phosphoenolpyruvate + H2O  (system)
   Genes: eno

6. pyruvate kinase, EC 2.7.1.40
   ADP + phosphoenolpyruvate + H+ → ATP + pyruvate  (system)
   Genes: pyk

7. D-lactate dehydrogenase, EC 1.1.1.28
   NADH + H+ + pyruvate → (R)-lactate + NAD+  (system)
   Genes: CKW01_RS02835

8. ribulose-phosphate 3-epimerase;ribulose phosphate 3-epimerase;pentose-5-phosphate 3-epimerase, EC 5.1.3.1
   D-ribulose 5-phosphate ⇌ D-xylulose 5-phosphate  (system)
   Genes: rpe

9. phosphate acetyltransferase;phosphotransacetylase, EC 2.3.1.8
   acetyl-CoA + phosphate ⇌ acetyl phosphate + coenzyme A  (system)
   Genes: pta

10. phosphohexose isomerase;phosphoglucose isomerase;glucose-6-phosphate isomerase;Glucose-6-phosphate isomerase;glucose 6-phosphate isomerase, EC 5.3.1.9
   D-glucose-6-phosphate ⇌ beta-D-fructofuranose 6-phosphate  (system)
   Genes: CKW01_RS03280

Genes: gpmA, zwf, gap, CKW01_RS02835, eno, rpe, CKW01_RS14410, pta, CKW01_RS03280, pyk